AGORA2 Methyloversatilis universalis FAM5: Pentose and glucuronate interconversions
Organism: Methyloversatilis universalis FAM5
7 reactions and 11 genes.
Reactions are grouped by the subsystem they have in other AGORA2 strains.

- D-ribulose 5-phosphate(2-) <=> D-Arabinose 5-phosphate in the cytoplasm. arabinose-5-phosphate isomerase (EC 5.3.1.13), encoded by g.3.peg.3274. MetaNetX MNXR300.
- D-ribose <=> D-ribulose in the cytoplasm. D ribose aldose ketose isomerase, encoded by g.3.peg.1956. MetaNetX MNXR71594.
- ATP + D-ribulose 5-phosphate(2-) => ADP + H+ + D-Ribulose 1,5-bisphosphate in the cytoplasm. ATP:D-ribulose-5-phosphate 1-phosphotransferase, irreversible, encoded by g.3.peg.1669 or g.3.peg.2484.
- L-Ribulose 5-phosphate <=> L-Xylulose 5-phosphate in the cytoplasm. L-ribulose-5-phosphate 3-epimerase, encoded by 1000565.3.2422_38.peg or 1000565.3.3021_38.peg. MetaNetX MNXR5347.
- L-Xylulose 1-phosphate => Dihydroxyacetone phosphate + glycolaldehyde in the cytoplasm. Rhamnulose-1-phosphate aldolase (xylulose-1-phosphate) (EC 4.1.2.19), encoded by g.3.peg.255. MetaNetX MNXR55400.
- H2O + 2 NAD+ + UDPglucose <=> 3 H+ + 2 NADH + UDP-D-glucuronate in the cytoplasm. UDPglucoseNAD+ oxidoreductase (EC 1.1.1.22), encoded by g.3.peg.2183 or g.3.peg.709 or g.3.peg.670. MetaNetX MNXR70030.
- aldehydo-D-xylose <=> D-xylulose in the cytoplasm. xylose isomerase (EC 5.3.1.5), encoded by g.3.peg.557. MetaNetX MNXR93714.